One subsystem of GCF_964063445.1_Pediococcus_parvulus_IOEB-8801_protein_gapfilled_noO2_appliedMedium (Shinzen31/content), a genome-scale metabolic model of an organism or community that the file does not name: 13 reactions and 11 genes.
The model file names no subsystems; reactions are grouped by the subsystem or pathway that their identifiers have in BiGG, VMH, KEGG or MetaCyc, so a group may be only a fragment of its pathway.

1. UDP-N-acetylmuramate:NADP+ oxidoreductase, EC 1.1.1.158, 1.3.1.98
   UDP-MurNAc + NADP ⇌ UDP-N-acetylglucosamine enolpyruvate + NADPH + H+  (cytosol)
   Genes: WP_068808210.1

2. D-Glucosamine 1-phosphate 1,6-phosphomutase, EC 5.4.2.10
   D-Glucosamine1-phosphate ⇌ D-Glucosamine phosphate  (cytosol)
   Genes: WP_068808195.1 or WP_057784349.1

3. N-Acetyl-D-glucosamine-6-phosphate amidohydrolase, EC 3.5.1.25
   N-Acetyl-D-glucosamine 6-phosphate + H2O ⇌ Acetate + D-Glucosamine phosphate  (cytosol)
   Genes: WP_057784637.1

4. D-glucosamine-6-phosphate aminohydrolase (ketol isomerizing), EC 3.5.99.6
   H2O + D-Glucosamine phosphate → NH3 + D-fructose-6-phosphate  (cytosol)
   Genes: WP_068806163.1

5. N-acetylmuramate 6-phosphate hydro-lyase (N-acetyl-D-glucosamine 6-phosphate forming), EC 4.2.1.126
   MurNAc 6-phosphate + H2O ⇌ D-Lactate + H+ + N-Acetyl-D-glucosamine 6-phosphate  (cytosol)
   Genes: WP_057784999.1

6. Acetyl-CoA:D-glucosamine-1-phosphate N-acetyltransferase, EC 2.3.1.157
   Acetyl-CoA + D-Glucosamine1-phosphate → N-Acetyl-D-glucosamine1-phosphate + CoA + H+  (cytosol)
   Genes: WP_367371307.1 and WP_367371307.1

7. UTP:N-acetyl-alpha-D-glucosamine-1-phosphate uridylyltransferase, EC 2.7.7.23
   UTP + N-Acetyl-D-glucosamine1-phosphate → PPi + UDP-N-acetylglucosamine  (cytosol)
   Genes: WP_367371307.1 and WP_367371307.1

8. UDP-N-acetyl-D-glucosamine 2-epimerase, EC 3.2.1.183, 5.1.3.14
   H2O + UDP-N-acetylglucosamine → N-Acetyl-D-mannosamine + UDP  (cytosol)
   Genes: WP_317763339.1

9. ATP:N-acyl-D-mannosamine 6-phosphotransferase, EC 2.7.1.60
   ATP + N-Acetyl-D-mannosamine → N-Acetylmannosamine 6-phosphate + ADP + H+  (cytosol)
   Genes: WP_068807232.1

10. UDP-N-acetyl-D-glucosamine 2-epimerase, EC 5.1.3.14
   UDP-N-acetylglucosamine ⇌ UDP-N-acetyl-D-mannosamine  (cytosol)
   Genes: WP_317763339.1

11. Phosphoenolpyruvate:UDP-N-acetyl-D-glucosamine 1-carboxyvinyl-transferase, EC 2.5.1.7
   UDP-N-acetylglucosamine + Phosphoenolpyruvate → Phosphate + UDP-N-acetylglucosamine enolpyruvate  (cytosol)
   Genes: WP_367370827.1 or WP_367370894.1

12. UDP-N-acetyl-D-glucosamine 4-epimerase, EC 5.1.3.2, 5.1.3.7
   UDP-N-acetylglucosamine ⇌ UDP-N-acetyl-D-galactosamine  (cytosol)

13. UDP-N-acetyl-D-glucosamine:chitin 4-beta-N-acetylglucosaminyl-transferase, EC 2.4.1.16
   UDP → UDP-N-acetylglucosamine  (cytosol)

Subsystem: Amino sugar and nucleotide sugar metabolism